# Cardiolipin Biosynthesis CL(i-12:0/i-12:0/14:0/i-24:0) (SMP0553801)

Organism: Bos taurus
Category: Metabolite Pathway / Metabolic
Propagated by homology from SMP0375861

## Description
Cardiolipin (CL) is an important component of the inner mitochondrial membrane where it constitutes about 20% of the total lipid composition. It is essential for the optimal function of numerous enzymes that are involved in mitochondrial energy metabolism (Wikipedia). Cardiolipin biosynthesis occurs mainly in the mitochondria, but there also exists an alternative synthesis route for CDP-diacylglycerol that takes place in the endoplasmic reticulum. This second route may supplement this pathway. All membrane-localized enzymes are coloured dark green in the image. First, dihydroxyacetone phosphate (or glycerone phosphate) from glycolysis is used by the cytosolic enzyme glycerol-3-phosphate dehydrogenase [NAD(+)] to synthesize sn-glycerol 3-phosphate. Second, the mitochondrial outer membrane enzyme glycerol-3-phosphate acyltransferase esterifies an acyl-group to the sn-1 position of sn-glycerol 3-phosphate to form 1-acyl-sn-glycerol 3-phosphate (lysophosphatidic acid or LPA). Third, the enzyme 1-acyl-sn-glycerol-3-phosphate acyltransferase converts LPA into phosphatidic acid (PA or 1,2-diacyl-sn-glycerol 3-phosphate) by esterifying an acyl-group to the sn-2 position of the glycerol backbone. PA is then transferred to the inner mitochondrial membrane to continue cardiolipin synthesis. Fourth, magnesium-dependent phosphatidate cytidylyltransferase catalyzes the conversion of PA into CDP-diacylglycerol. Fifth, CDP-diacylglycerol--glycerol-3-phosphate 3-phosphatidyltransferase synthesizes phosphatidylglycerophosphate (PGP). Sixth, phosphatidylglycerophosphatase and protein-tyrosine phosphatase dephosphorylates PGP to form phosphatidylglycerol (PG). Last, cardiolipin synthase catalyzes the synthesis of cardiolipin by transferring a phosphatidyl group from a second CDP-diacylglycerol to PG. It requires a divalent metal cation cofactor.

## Reactions among these elements
1. Dihydroxyacetone phosphate + NADH => Glycerol 3-phosphate + NAD; catalysed by Glycerol-3-phosphate dehydrogenase [NAD(+)], cytoplasmic (GPD1)
2. Isododecanoyl-CoA + Glycerol 3-phosphate => Coenzyme A + LysoPA(i-12:0/0:0); catalysed by Glycerol-3-phosphate acyltransferase
3. LysoPA(i-12:0/0:0) + Isododecanoyl-CoA => PA(i-12:0/i-12:0) + Coenzyme A; catalysed by 1-Acyl-sn-glycerol-3-phosphate acyltransferase epsilon
4. Cytidine triphosphate + PA(i-12:0/i-12:0) => Pyrophosphate + CDP-DG(i-12:0/i-12:0); catalysed by Phosphatidate cytidylyltransferase 2
5. CDP-DG(i-12:0/i-12:0) + Glycerol 3-phosphate => PGP(i-12:0/i-12:0) + Cytidine monophosphate; catalysed by CDP-diacylglycerol--glycerol-3-phosphate 3-phosphatidyltransferase, mitochondrial

## Proteins
Glycerol-3-phosphate dehydrogenase [NAD(+)], cytoplasmic (GPD1, Q5EA88); Glycerol-3-phosphate dehydrogenase [NAD(+)], cytoplasmic (GPD1, Q2HJE6); Phosphatidate cytidylyltransferase 2 (CDS2, A0JNC1); CDP-diacylglycerol--glycerol-3-phosphate 3-phosphatidyltransferase, mitochondrial (PGS1, Q2KJ28); Glycerol-3-phosphate acyltransferase; 1-Acyl-sn-glycerol-3-phosphate acyltransferase epsilon; Phosphatidylglycerophosphatase and protein-tyrosine phosphatase 1; Cardiolipin synthase

## Genes in the diagram
GPAM, AGPAT4, PTPMT1, CRLS1

## Metabolites
CDP-DG(i-12:0/i-12:0); Coenzyme A; Cytidine monophosphate; Cytidine triphosphate; Dihydroxyacetone phosphate; Glycerol 3-phosphate; Hydrogen Ion; Isododecanoyl-CoA; LysoPA(i-12:0/0:0); NAD; NADH; PA(i-12:0/i-12:0); PG(16:0/16:0); PGP(i-12:0/i-12:0); Phosphate; Pyrophosphate; Water

## References
PMID 16305752, PMID 16276094, PMID 19393038